Purine metabolism (De novo) in an organism or community that the file does not name
Subsystem of SRR9220267.asm1 (Gibbons-Lab/2021_microbiome_course_data), a genome-scale metabolic model of an organism or community that the file does not name. It holds 3 reactions and 4 genes.
The model file names no subsystems; reactions are grouped by the subsystem or pathway that their identifiers have in BiGG, VMH, KEGG or MetaCyc, so a group may be only a fragment of its pathway.

reaction | equation | compartment | EC | gene rule | PMID
Phosphoribosylamine---glycine ligase | ATP + Glycine + 5-Phospho-beta-D-ribosylamine <-> ADP + N1-(5-Phospho-D-ribosyl)glycinamide + H+ + Phosphate | cytosol | 6.3.4.13 | k141_171_27 | -
Phosphoribosylformylglycinamidine cyclo-ligase | ATP + 2-(Formamido)-N1-(5-phospho-D-ribosyl)acetamidine -> ADP + 5-amino-1-(5-phospho-D-ribosyl)imidazole + Phosphate + H+ | cytosol | 6.3.3.1 | k141_162_42 | -
Phosphoribosylaminoimidazole carboxylase  ATP dependent | 5-amino-1-(5-phospho-D-ribosyl)imidazole + ATP + CO2 + H2O -> 5-amino-1-(5-phospho-D-ribosyl)imidazole-4-carboxylate + ADP + 2 H+ + Phosphate | cytosol | - | k141_113_10 and k141_113_11 | -